One subsystem of Path2Models BMID000000142603, a genome-scale metabolic model of Cyanobium gracile (strain ATCC 27147 / PCC 6307): 2 reactions and 4 genes.
The model assigns no subsystems; reactions are grouped by the KEGG pathway of their KEGG reaction, so a group may be only a fragment of its pathway. Arrows are two-way because the pipeline did not curate directions.

1. primary_alcohol:NAD+ oxidoreductase, EC 1.1.1.1, 1.1.1.71
   H(+) + NADH(2-) + aldehyde ⇌ NAD(+) + a primary alcohol  (intracellular)
   Genes: Cyagr_0584 or Cyagr_1908

2. Palmitate:CoA ligase (AMP-forming), EC 6.2.1.12, 6.2.1.3
   diphosphate(3-) + AMP + palmitoyl-CoA ⇌ palmitate + CoA + ATP  (intracellular)
   Genes: Cyagr_1291 or Cyagr_1736

Genes: Cyagr_0584, Cyagr_1908, Cyagr_1291, Cyagr_1736

Subsystem: Fatty acid degradation